One subsystem of 1496.5984.PATRIC.KEGGprot.bhi (csbl/cdifficile_diet_interactions), a genome-scale metabolic model of an organism or community that the file does not name: 7 reactions and 4 genes.
The model file names no subsystems; reactions are grouped by the subsystem or pathway that their identifiers have in BiGG, VMH, KEGG or MetaCyc, so a group may be only a fragment of its pathway.
The model names genes by KEGG entries, such as pla:Plav_2252. These are probably homologs, not this organism's own genes.

1. Dienelactone Hydrolase, EC 3.1.1.45
   2-Chloro-5-methyl-cis-dienelactone + H2O <=> 2-Chloro-5-methylmaleylacetate + H+  (cytosol)
   Genes: pla:Plav_2252 or mgy:MGMSRv2__3679

2. Dienelactone Hydrolase, EC 3.1.1.45
   3-Chloro-2-methylmaleylacetate + H+ => 3-Chloro-2-methyldienelactone + H2O  (cytosol)
   Genes: pla:Plav_2252 or mgy:MGMSRv2__3679

3. Toluene,NADPH:oxogen oxidoreductase (2-hydroxylating), EC 1.14.13.7
   Toluol + NADPH + O2 + H+ => o-Cresol + H2O + NADP  (cytosol)
   Genes: marj:MARI_05380

4. o-Cresol,NADPH:oxogen oxidoreductase (2-hydroxylating), EC 1.14.13.7
   NADPH + O2 + H+ + o-Cresol => 3-Methylcatechol + H2O + NADP  (cytosol)
   Genes: marj:MARI_05380

5. 4-Methylmuconolactone lyase (decyclizing), EC 5.5.1.1, 5.5.1.7
   4-Methylmuconolactone => H+ + 3-Methyl-cis,cis-muconate  (cytosol)
   Genes: bkw:BkAM31D_16425

6. muconate cycloisomerase, EC 5.5.1.1
   3-Methyl-cis,cis-muconate + H+ <=> 3-Methylmuconolactone  (cytosol)
   Genes: bkw:BkAM31D_16425

7. 4-hydroxybenzaldehyde:NAD+ oxidoreductase, EC 1.2.1.28, 1.2.1.64
   p-Hydroxybenzaldehyde + H2O + NAD <=> NADH + 2 H+ + 4-Hydroxybenzoate  (cytosol)

Subsystem: Toluene degradation